One subsystem of AGORA 1.03 Prevotella timonensis 4401737 = DSM 22865 = JCM 15640, a genome-scale metabolic model of Prevotella timonensis 4401737 = DSM 22865 = JCM 15640: 5 reactions and 6 genes.

1. glutamate racemase, EC 5.1.1.3
   D-Glutamate <=> L-glutamate(1-)  (cytosol)
   Genes: g.207241.CDS.1620

2. Glutamine Synthetase, EC 6.3.1.2
   ATP + L-glutamate(1-) + Ammonium => ADP + L-glutamine + H+ + phosphate  (cytosol)
   Genes: g.207241.CDS.973 or g.207241.CDS.2128

3. glutaminase, EC 1.4.1.13, 1.4.7.1, 3.5.1.2
   L-glutamine + H2O => L-glutamate(1-) + Ammonium  (cytosol)
   Genes: g.207241.CDS.2513

4. glutamate dehydrogenase (NADP), EC 1.4.1.13, 1.4.1.3, 1.4.1.4
   L-glutamate(1-) + H2O + NADP+ <=> 2-Oxoglutarate + H+ + NADPH + Ammonium  (cytosol)
   Genes: g.207241.CDS.902

5. L-Glutamate:NADP+ oxidoreductase (transaminating)
   2 L-glutamate(1-) + NADP+ <=> 2-Oxoglutarate + L-glutamine + H+ + NADPH  (cytosol)
   Genes: unknown gene and g.207241.CDS.1989

Genes: g.207241.CDS.973, g.207241.CDS.2128, g.207241.CDS.902, g.207241.CDS.2513, g.207241.CDS.1989, g.207241.CDS.1620

Subsystem: Glutamate metabolism